Cardiolipin Biosynthesis CL(18:2(9Z,12Z)/16:1(9Z)/16:1(9Z)/16:1(9Z)) (PW300447)

Organism: Mus musculus
Category: Metabolic
Propagated by homology from PW218739

Description
Cardiolipin (CL) is an important component of the inner mitochondrial membrane where it constitutes about 20% of the total lipid composition. It is essential for the optimal function of numerous enzymes that are involved in mitochondrial energy metabolism (Wikipedia). Cardiolipin biosynthesis occurs mainly in the mitochondria, but there also exists an alternative synthesis route for CDP-diacylglycerol that takes place in the endoplasmic reticulum. This second route may supplement this pathway. All membrane-localized enzymes are coloured dark green in the image. First, dihydroxyacetone phosphate (or glycerone phosphate) from glycolysis is used by the cytosolic enzyme glycerol-3-phosphate dehydrogenase [NAD(+)] to synthesize sn-glycerol 3-phosphate. Second, the mitochondrial outer membrane enzyme glycerol-3-phosphate acyltransferase esterifies an acyl-group to the sn-1 position of sn-glycerol 3-phosphate to form 1-acyl-sn-glycerol 3-phosphate (lysophosphatidic acid or LPA). Third, the enzyme 1-acyl-sn-glycerol-3-phosphate acyltransferase converts LPA into phosphatidic acid (PA or 1,2-diacyl-sn-glycerol 3-phosphate) by esterifying an acyl-group to the sn-2 position of the glycerol backbone. PA is then transferred to the inner mitochondrial membrane to continue cardiolipin synthesis. Fourth, magnesium-dependent phosphatidate cytidylyltransferase catalyzes the conversion of PA into CDP-diacylglycerol. Fifth, CDP-diacylglycerol--glycerol-3-phosphate 3-phosphatidyltransferase synthesizes phosphatidylglycerophosphate (PGP). Sixth, phosphatidylglycerophosphatase and protein-tyrosine phosphatase dephosphorylates PGP to form phosphatidylglycerol (PG). Last, cardiolipin synthase catalyzes the synthesis of cardiolipin by transferring a phosphatidyl group from a second CDP-diacylglycerol to PG. It requires a divalent metal cation cofactor.

Reactions among these elements
1. Dihydroxyacetone phosphate + NADH => Glycerol 3-phosphate + NAD; enzyme: Glycerol-3-phosphate dehydrogenase [NAD(+)], cytoplasmic (Gpd1)
2. Linoleoyl-CoA + Glycerol 3-phosphate => Coenzyme A + LysoPA(18:2(9Z,12Z)/0:0); enzyme: Glycerol-3-phosphate acyltransferase (Gpam), glycerol-3-phosphate acyltransferase
3. LysoPA(18:2(9Z,12Z)/0:0) + Palmitoleyl-CoA => PA(18:2(9Z,12Z)/16:1(9Z)) + Coenzyme A; enzyme: 1-Acyl-sn-glycerol-3-phosphate acyltransferase epsilon (Agpat5)
4. Cytidine triphosphate + PA(18:2(9Z,12Z)/16:1(9Z)) => Pyrophosphate + CDP-DG(18:2(9Z,12Z)/16:1(9Z)); enzyme: Phosphatidate cytidylyltransferase 2 (Cds2)
5. CDP-DG(18:2(9Z,12Z)/16:1(9Z)) + Glycerol 3-phosphate => PGP(18:2(9Z,12Z)/16:1(9Z)) + Cytidine monophosphate; enzyme: CDP-diacylglycerol--glycerol-3-phosphate 3-phosphatidyltransferase, mitochondrial (Pgs1)

Proteins
Glycerol-3-phosphate dehydrogenase [NAD(+)], cytoplasmic (Gpd1, P13707); Glycerol-3-phosphate dehydrogenase [NAD(+)], cytoplasmic (Gpd1, Q5DTS5); 1-Acyl-sn-glycerol-3-phosphate acyltransferase epsilon (Agpat5, Q9D1E8); 1-acyl-sn-glycerol-3-phosphate acyltransferase epsilon (Agpat5, Q8CGN6); Phosphatidate cytidylyltransferase 2 (Cds2, Q99L43); Phosphatidate cytidylyltransferase 2 (Cds2, Q6NSU1); CDP-diacylglycerol--glycerol-3-phosphate 3-phosphatidyltransferase, mitochondrial (Pgs1, Q8BHF7); CDP-diacylglycerol--glycerol-3-phosphate 3-phosphatidyltransferase, mitochondrial (Pgs1, Q8R4R7); Phosphatidylglycerophosphatase and protein-tyrosine phosphatase 1 (Ptpmt1, Q66GT5); Phosphatidylglycerophosphatase and protein-tyrosine phosphatase 1 (Ptpmt1, Q9D622); Glycerol-3-phosphate acyltransferase; Cardiolipin synthase

Genes in the diagram
Gpam, Crls1

Metabolites
CDP-DG(16:1(9Z)/16:1(9Z)); CDP-DG(18:2(9Z,12Z)/16:1(9Z)); Coenzyme A; Cytidine monophosphate; Cytidine triphosphate; Dihydroxyacetone phosphate; Glycerol 3-phosphate; Hydrogen Ion; Linoleoyl-CoA; LysoPA(18:2(9Z,12Z)/0:0); NAD; NADH; PA(18:2(9Z,12Z)/16:1(9Z)); Palmitoleyl-CoA; PG(16:0/16:0); PGP(18:2(9Z,12Z)/16:1(9Z)); Phosphate; Pyrophosphate; Water